Amino sugar and nucleotide sugar metabolism in Lacticaseibacillus nasuensis JCM 17158
Subsystem of Lactobacillus nasuensis JCM 17158 (Tjmoutinho/Lactobacillus), a genome-scale metabolic model of Lacticaseibacillus nasuensis JCM 17158. It holds 13 reactions and 19 genes.
The model file names no subsystems; reactions are grouped by the subsystem or pathway that their identifiers have in BiGG, VMH, KEGG or MetaCyc, so a group may be only a fragment of its pathway.

1. CDP-3,6-dideoxy-D-glucose 2-epimerase, EC 5.1.3.10
   CDPparatose <-> CDPtyvelose  (cytosol)
   Genes: 1291734_._3_._peg_._3168

2. N-Acetyl-D-glucosamine 1-phosphate 1,6-phosphomutase, EC 5.4.2.3
   N-Acetyl-D-glucosamine 6-phosphate <-> N-Acetyl-D-glucosamine1-phosphate  (cytosol)
   Genes: 1291734_._3_._peg_._2329

3. UTP:N-acetyl-alpha-D-glucosamine-1-phosphate uridylyltransferase, EC 2.7.7.23
   UTP + N-Acetyl-D-glucosamine1-phosphate <-> PPi + UDP-N-acetylglucosamine  (cytosol)
   Genes: ((1291734_._3_._peg_._159 or 1291734_._3_._peg_._160) and (1291734_._3_._peg_._159 or 1291734_._3_._peg_._160)) or 1291734_._3_._peg_._649

4. UDP-N-acetyl-D-glucosamine 2-epimerase, EC 3.2.1.183, 5.1.3.14
   H2O + UDP-N-acetylglucosamine -> UDP + N-Acetyl-D-mannosamine  (cytosol)
   Genes: 1291734_._3_._peg_._3168

5. UDP-N-acetyl-D-glucosamine 4-epimerase, EC 5.1.3.2, 5.1.3.7
   UDP-N-acetylglucosamine <-> UDP-N-acetyl-D-galactosamine  (cytosol)
   Genes: 1291734_._3_._peg_._1104 or 1291734_._3_._peg_._1105

6. UDP-N-acetyl-D-glucosamine 2-epimerase, EC 5.1.3.14
   UDP-N-acetylglucosamine <-> UDP-N-acetyl-D-mannosamine  (cytosol)
   Genes: 1291734_._3_._peg_._3168

7. Phosphoenolpyruvate:UDP-N-acetyl-D-glucosamine 1-carboxyvinyl-transferase, EC 2.5.1.7
   UDP-N-acetylglucosamine + Phosphoenolpyruvate <-> Phosphate + UDP-N-acetylglucosamine enolpyruvate  (cytosol)
   Genes: 1291734_._3_._peg_._175 or 1291734_._3_._peg_._176

8. UDP-N-acetylmuramate:NADP+ oxidoreductase, EC 1.1.1.158, 1.3.1.98
   NADP + UDP-MurNAc <-> NADPH + H+ + UDP-N-acetylglucosamine enolpyruvate  (cytosol)
   Genes: 1291734_._3_._peg_._2474

9. N-Acetyl-D-glucosamine-6-phosphate amidohydrolase, EC 3.5.1.25
   H2O + N-Acetyl-D-glucosamine 6-phosphate <-> Acetate + D-Glucosamine phosphate  (cytosol)
   Genes: 1291734_._3_._peg_._3089 or 1291734_._3_._peg_._3090

10. D-glucosamine-6-phosphate aminohydrolase (ketol isomerizing), EC 3.5.99.6
   H2O + D-Glucosamine phosphate -> NH3 + D-fructose-6-phosphate  (cytosol)
   Genes: 1291734_._3_._peg_._72

11. D-Glucosamine 1-phosphate 1,6-phosphomutase, EC 5.4.2.10
   D-Glucosamine1-phosphate <-> D-Glucosamine phosphate  (cytosol)
   Genes: 1291734_._3_._peg_._2055 or 1291734_._3_._peg_._2056 or 1291734_._3_._peg_._929 or 1291734_._3_._peg_._930 or 1291734_._3_._peg_._932

12. Acetyl-CoA:D-glucosamine-1-phosphate N-acetyltransferase, EC 2.3.1.157
   Acetyl-CoA + D-Glucosamine1-phosphate -> CoA + H+ + N-Acetyl-D-glucosamine1-phosphate  (cytosol)
   Genes: (1291734_._3_._peg_._159 or 1291734_._3_._peg_._160) and (1291734_._3_._peg_._159 or 1291734_._3_._peg_._160)

13. ATP:D-galacturonate 1-phosphotransferase, EC 2.7.1.44
   ATP + D-Galacturonate <-> ADP + H+ + D-Galacturonate 1-phosphate  (cytosol)
   Genes: 1291734_._3_._peg_._2628

Genes: 1291734_._3_._peg_._3168, 1291734_._3_._peg_._1104, 1291734_._3_._peg_._1105, 1291734_._3_._peg_._2329, 1291734_._3_._peg_._3089, 1291734_._3_._peg_._3090, 1291734_._3_._peg_._72, 1291734_._3_._peg_._2474, 1291734_._3_._peg_._175, 1291734_._3_._peg_._176, 1291734_._3_._peg_._159, 1291734_._3_._peg_._160, 1291734_._3_._peg_._2628, 1291734_._3_._peg_._2055, 1291734_._3_._peg_._2056, 1291734_._3_._peg_._929, 1291734_._3_._peg_._930, 1291734_._3_._peg_._932, 1291734_._3_._peg_._649